One subsystem of Lactobacillus agilis strain UMNLA3 (Tjmoutinho/Lactobacillus), a genome-scale metabolic model of Ligilactobacillus agilis: 10 reactions and 1 gene.
The model file names no subsystems; reactions are grouped by the subsystem or pathway that their identifiers have in BiGG, VMH, KEGG or MetaCyc, so a group may be only a fragment of its pathway.

reaction | equation | compartment | EC | gene rule | PMID
rxn11713 | H2O + alpha-Linolenoyl-CoA ⇌ CoA + 2 H+ + Linolenate | cytosol | 3.1.2.2 | 1601_._12_._peg_._1904 | -
rxn11714 | H2O + (5Z,8Z,11Z,14Z,17Z)-Icosapentaenoyl-CoA ⇌ CoA + 2 H+ + Eicosapentaenoic acid | cytosol | 3.1.2.2 | 1601_._12_._peg_._1904 | -
Linoleoyl-CoA hydrolase | H2O + Linoleoyl-CoA ⇌ CoA + 2 H+ + Linoleate | cytosol | 3.1.2.-, 3.1.2.2 | 1601_._12_._peg_._1904 | -
Oleoyl-CoA hydrolase | H2O + Oleoyl-CoA ⇌ CoA + 2 H+ + Oleate | cytosol | 3.1.2.-, 3.1.2.2 | 1601_._12_._peg_._1904 | -
rxn11718 | H2O + Arachidonyl-CoA ⇌ CoA + 2 H+ + Arachidonate | cytosol | 3.1.2.2 | 1601_._12_._peg_._1904 | -
Icosanoyl-CoA hydrolase | H2O + Icosanoyl-CoA ⇌ CoA + 2 H+ + Arachidic acid | cytosol | 3.1.2.2 | 1601_._12_._peg_._1904 | -
rxn11715 | H2O + (4Z,7Z,10Z,13Z,16Z,19Z)-Docosahexaenoyl-CoA ⇌ CoA + 2 H+ + Docosahexaenoic acid | cytosol | 3.1.2.2 | 1601_._12_._peg_._1904 | -
Stearoyl-CoA hydrolase | H2O + strcoa ⇌ CoA + H+ + ocdca | cytosol | 3.1.2.2 | 1601_._12_._peg_._1904 | -
rxn11717 | H2O + 8,11,14-Icosatrienoyl-CoA ⇌ CoA + 2 H+ + 8,11,14-Icosatrienoate | cytosol | 3.1.2.2 | 1601_._12_._peg_._1904 | -
rxn11716 | H2O + gamma-Linolenoyl-CoA ⇌ CoA + 2 H+ + Gamolenic acid | cytosol | 3.1.2.2 | 1601_._12_._peg_._1904 | -

Subsystem: Biosynthesis of unsaturated fatty acids